One subsystem of Lreu_ca_gp (Lactobacillus_reuteri_MM41A_GEM), a genome-scale metabolic model of Limosilactobacillus reuteri: 3 reactions and 2 genes.
The model file names no subsystems; reactions are grouped by the subsystem or pathway that their identifiers have in BiGG, VMH, KEGG or MetaCyc, so a group may be only a fragment of its pathway.

1. Uroporphyrinogen methyltransferase, EC 2.1.1.107
   2 S-Adenosyl-L-methionine + Uroporphyrinogen III → 2 S-Adenosyl-L-homocysteine + 2 H+ + Dihydrosirohydrochlorin  (cytosol)
   Genes: G_MBLCLPDI_01868

2. Sirohydrochlorin dehydrogenase  NAD, EC 1.3.1.76
   NAD+ + Dihydrosirohydrochlorin → H+ + NADH + Sirohydrochlorin  (cytosol)
   Genes: G_MBLCLPDI_01860

3. Sirohydrochlorin ferrochetalase, EC 4.99.1.4
   Fe2+ + Sirohydrochlorin → 2 H+ + Siroheme  (cytosol)

Genes: G_MBLCLPDI_01860, G_MBLCLPDI_01868

Subsystem: Coenzymes and prosthetic groups